One subsystem of 698955.3 (emmamglass/Gardnerella_Pangenome), a genome-scale metabolic model of Gardnerella vaginalis 55152: 11 reactions and 6 genes.
The model file names no subsystems; reactions are grouped by the subsystem or pathway that their identifiers have in BiGG, VMH, KEGG or MetaCyc, so a group may be only a fragment of its pathway.
The model names genes by KEGG entries, such as hco:LOKO_02855. These are probably homologs, not this organism's own genes.

reaction | equation | compartment | EC | gene rule | PMID
Aminodeoxychorismate Synthase | Chorismate + L-Glutamine <=> ADC + L-Glutamate | cytosol | 2.6.1.85 | hco:LOKO_02855 or rha:RHA1_ro06665 | -
Folylpolyglutamate synthase | Tetrahydrofolate + ATP + L-Glutamate <=> THF-L-glutamate + ADP + Phosphate + H+ | cytosol | 6.3.2.17 | gvg:HMPREF0421_21186 | -
Tetrahydrofolyl-[Glu](n):L-glutamate gamma-ligase (ADP-forming) | ATP + L-Glutamate <=> ADP + Phosphate + THF-L-glutamate | cytosol | 6.3.2.17 | gvg:HMPREF0421_21186 | -
7,8-dihydrofolate synthetase | Dihydropteroate + ATP + L-Glutamate => Dihydrofolate + ADP + Phosphate + H+ | cytosol | 6.3.2.12, 6.3.2.17 | gvg:HMPREF0421_21186 | -
Dihydroneopterin Aldolase | Dihydroneopterin <=> Glycolaldehyde + 6-hydroxymethyl dihydropterin | cytosol | 4.1.2.25 | gvg:HMPREF0421_20443 | -
2-amino-4-hydroxy-6-hydroxymethyldihydropteridine diphosphokinase | 6-hydroxymethyl dihydropterin + ATP <=> 2-Amino-4-hydroxy-6-hydroxymethyl-7-8-dihydropteridinediphosphate + AMP + 2 H+ | cytosol | 2.7.6.3 | gvg:HMPREF0421_20443 | -
Gtp 8,9-Hydrolase | H2O + GTP => Formamidopyrimidine nucleoside triphosphate + H+ | cytosol | 3.5.4.16 | ful:C4N20_06915 | -
Formamidopyrimidine Nucleoside Triphosphate Amidohydrolase | H2O + Formamidopyrimidine nucleoside triphosphate <=> 2,5-Diaminopyrimidine nucleoside triphosphate + Formate + H+ | cytosol | 3.5.4.16 | ful:C4N20_06915 | -
2,5-Diaminopyrimidine Nucleoside Triphosphate Mutase | 2,5-Diaminopyrimidine nucleoside triphosphate <=> 2,5-Diamino-6-(5'-triphosphoryl-3',4'-trihydroxy-2'-oxopentyl)- amino-4-oxopyrimidine | cytosol | 3.5.4.16 | ful:C4N20_06915 | -
2-Amino-4-Hydroxy-6-(Erythro-1,2,3-Trihydroxypropyl) Dihydropteridine Triphosphate Hydrolase | 2,5-Diamino-6-(5'-triphosphoryl-3',4'-trihydroxy-2'-oxopentyl)- amino-4-oxopyrimidine => 7,8-Dihydroneopterin 3'-triphosphate + H2O | cytosol | 3.5.4.16 | ful:C4N20_06915 | -
7-Aminomethyl-7-Carbaguanine:Nadp+ Oxidoreductase | 2 NADP + Base Q <=> 7-Cyano-7-deazaguanine + 2 NADPH + 3 H+ | cytosol | 1.7.1.13 | tmc:LMI_0676 | -

Genes: gvg:HMPREF0421_21186, hco:LOKO_02855, rha:RHA1_ro06665, gvg:HMPREF0421_20443, ful:C4N20_06915, tmc:LMI_0676

Subsystem: Folate biosynthesis